One subsystem of Nostoc_sp__PCC_7120_net_KBase_model (jackmeersman/ComputationalBiologyResearch), a genome-scale metabolic model of Nostoc sp. PCC 7120 = FACHB-418: 5 reactions and 8 genes.
The model file names no subsystems; reactions are grouped by the subsystem or pathway that their identifiers have in BiGG, VMH, KEGG or MetaCyc, so a group may be only a fragment of its pathway.

1. S-(hydroxymethyl)glutathione dehydrogenase, EC 1.-.-.-, 1.1.1.284
   NAD + S-(Hydroxymethyl)glutathione ⇌ NADH + H+ + S-Formylglutathione  (cytosol_0)
   Genes: kb|g.74.peg.2551

2. rxn07849, EC 1.2.99.5
   H2O + Formylmethanofuran ⇌ Formate + Methanofuran  (cytosol_0)
   Genes: kb|g.74.peg.2945

3. ATP:D-fructose-6-phosphate 1-phosphotransferase, EC 2.7.1.11
   ATP + D-fructose-6-phosphate ⇌ ADP + H+ + D-fructose-1,6-bisphosphate  (cytosol_0)
   Genes: kb|g.74.peg.1975 or kb|g.74.peg.6047

4. D-Fructose-1,6-bisphosphate 1-phosphohydrolase, EC 3.1.3.11
   H2O + D-fructose-1,6-bisphosphate → Phosphate + D-fructose-6-phosphate  (cytosol_0)
   Genes: ((kb|g.74.peg.679)) or ((kb|g.74.peg.4591))

5. D fructose 1 6 bisphosphate D glyceraldehyde 3 phosphate lyase glycerone phosphate forming, EC 4.1.2.13
   D-fructose-1,6-bisphosphate ⇌ Glycerone-phosphate + Glyceraldehyde3-phosphate  (cytosol_0)
   Genes: ((kb|g.74.peg.4966)) or ((kb|g.74.peg.3579))

Subsystem: Methane metabolism